Pathway: Sulfur cycle - Clostridium felsineum DSM 793
KEGG pathway caun01320
Organism: Clostridium felsineum DSM 793 (Prokaryotes > Bacteria > Clostridia > Clostridium)
Derived from the reference map by orthology, which does not show that the pathway is active here.
Class: Pathway map

[Reactions]
- Sulfate => Adenylyl sulfate. ATP + Sulfate <=> Diphosphate + Adenylyl sulfate (R00529, EC 2.7.7.4). Catalysed by sulfate adenylyltransferase subunit 1: cysNC (CLAUR_027020); sulfate adenylyltransferase subunit 2: cysD (CLAUR_027030).
- Adenylyl sulfate => 3'-Phosphoadenylyl sulfate. ATP + Adenylyl sulfate <=> ADP + 3'-Phosphoadenylyl sulfate (R00509, EC 2.7.1.25). Catalysed by adenylylsulfate kinase: cysC (CLAUR_027090).
- Adenylyl sulfate => Sulfite. AMP + Sulfite + FAD <=> Adenylyl sulfate + FADH2 (R08553, EC 1.8.99.2). Catalysed by adenylylsulfate reductase, subunit A: aprA (CLAUR_027080); adenylylsulfate reductase, subunit B: cutD (CLAUR_027070).
- Hydrogen sulfide => L-Cysteine. O-Acetyl-L-serine + Hydrogen sulfide <=> L-Cysteine + Acetate (R00897, EC 2.5.1.47). Catalysed by cysteine synthase: cysK1 (CLAUR_009950), mccA (CLAUR_014270).

[Modules complete in this genome]
- Cysteine biosynthesis, serine => cysteine (M00021)
